Lysine metabolism in Streptococcus pneumoniae GA43264
Subsystem of AGORA2 Streptococcus pneumoniae GA43264, a genome-scale metabolic model of Streptococcus pneumoniae GA43264, version 2.01. It holds 8 reactions and 8 genes.

reaction | equation | compartment | EC | gene rule | PMID
4-hydroxy-tetrahydrodipicolinate synthase | L-Aspartate 4-semialdehyde + Pyruvate <=> 4-hydroxy-tetrahydrodipicolinate + H2O + H+ | cytosol | - | 760817.3.1052.peg or 760817.3.1805.peg | -
4-hydroxy-tetrahydrodipicolinate reductase | 4-hydroxy-tetrahydrodipicolinate + H+ + NADH <=> H2O + NAD+ + 2,3,4,5-Tetrahydrodipicolinate | cytosol | - | 760817.3.1562.peg | -
L,L-diaminopimelate aminotransferase (irreversible) | L-glutamate + H2O + H+ + 2,3,4,5-Tetrahydrodipicolinate => LL-2,6-Diaminoheptanedioate + 2-Oxoglutarate | cytosol | - | 760817.3.2085.peg | -
Acetyl-L,L-diaminopimelate aminotransferase | 2-Oxoglutarate + N6-Acetyl-LL-2,6-diaminoheptanedioate <=> N Acetyl L 2 amino 6 oxopimelate + L-glutamate | cytosol | 2.6.1.- | 760817.3.2084.peg | -
2,3,4,5-Tetrahydrodipicolinate conversion to L-2-Amino-6-oxopimelate (spontaneous) | H2O + H+ + 2,3,4,5-Tetrahydrodipicolinate => L-2-Amino-6-oxopimelate | cytosol | - | - | -
N-acetyl-L,L-diaminopimelate deacetylase irreversible | H2O + N6-Acetyl-LL-2,6-diaminoheptanedioate => LL-2,6-Diaminoheptanedioate + Acetate | cytosol | - | CN16_RS13570 | -
diaminopimelate decarboxylase | meso-2,6-Diaminoheptanedioate + H+ => CO2 + L-lysine | cytosol | 4.1.1.20 | CN16_RS12855 | -
lysine decarboxylase | H+ + L-lysine => 1,5-Diaminopentane + CO2 | cytosol | 4.1.1.18 | CN16_RS07880 | -

Genes: 760817.3.2085.peg, 760817.3.1562.peg, 760817.3.1052.peg, 760817.3.1805.peg, 760817.3.2084.peg, CN16_RS13570, CN16_RS12855, CN16_RS07880